Cardiolipin Biosynthesis CL(i-14:0/i-12:0/i-19:0/a-13:0) (SMP0061881, PW062833)

Organism: Homo sapiens
Category: Disease

Summary:
Cardiolipin (CL) is an important component of the inner mitochondrial membrane where it constitutes about 20% of the total lipid composition. It is essential for the optimal function of numerous enzymes that are involved in mitochondrial energy metabolism. (Wikipedia) Cardiolipin biosynthesis occurs mainly in the mitochondria, but there also exists an alternative synthesis route for CDP-diacylglycerol that takes place in the endoplasmic reticulum. This second route may supplement this pathway. All membrane-localized enzymes are coloured dark green in the image. First, dihydroxyacetone phosphate (or glycerone phosphate) from glycolysis is used by the cytosolic enzyme glycerol-3-phosphate dehydrogenase [NAD(+)] to synthesize sn-glycerol 3-phosphate. Second, the mitochondrial outer membrane enzyme glycerol-3-phosphate acyltransferase esterifies an acyl-group to the sn-1 position of sn-glycerol 3-phosphate to form 1-acyl-sn-glycerol 3-phosphate (lysophosphatidic acid or LPA). Third, the enzyme 1-acyl-sn-glycerol-3-phosphate acyltransferase converts LPA into phosphatidic acid (PA or 1,2-diacyl-sn-glycerol 3-phosphate) by esterifying an acyl-group to the sn-2 position of the glycerol backbone. PA is then transferred to the inner mitochondrial membrane to continue cardiolipin synthesis. Fourth, magnesium-dependent phosphatidate cytidylyltransferase catalyzes the conversion of PA into CDP-diacylglycerol. Fifth, CDP-diacylglycerol--glycerol-3-phosphate 3-phosphatidyltransferase synthesizes phosphatidylglycerophosphate (PGP). Sixth, phosphatidylglycerophosphatase and protein-tyrosine phosphatase dephosphorylates PGP to form phosphatidylglycerol (PG). Last, cardiolipin synthase catalyzes the synthesis of cardiolipin by transferring a phosphatidyl group from a second CDP-diacylglycerol to PG. It requires a divalent metal cation cofactor. Newly synthesized cardiolipins undergo remodeling, a process carried out by the enzyme tafazzin. A mutated tafazzin gene disrupts this post-synthetic remodeling and causes Barth syndrome (BTHS), an X-linked human disease (PMID: 16973164). BTHS patients seem to lack acyl specificity and consequently, many potential cardiolipin species can exist (PMID: 16226238).

Reactions:
1. NADH + Dihydroxyacetone phosphate + Hydrogen Ion => NAD + Glycerol 3-phosphate; enzyme: Glycerol-3-phosphate dehydrogenase [NAD(+)], cytoplasmic (GPD1)
2. Isotetradecanoyl-CoA + Glycerol 3-phosphate => Coenzyme A + LPA(i-14:0/0:0); enzyme: Glycerol-3-phosphate acyltransferase 1, mitochondrial (GPAM)
3. LPA(i-14:0/0:0) + Isododecanoyl-CoA => Coenzyme A + PA(i-14:0/i-12:0); enzyme: 1-acyl-sn-glycerol-3-phosphate acyltransferase epsilon (AGPAT5)
4. PA(i-14:0/i-12:0) + Cytidine triphosphate => CDP-DG(i-14:0/i-12:0) + Pyrophosphate; enzyme: Phosphatidate cytidylyltransferase 2 (CDS2); EC 2.7.7.41
5. CDP-DG(i-14:0/i-12:0) + Glycerol 3-phosphate => Cytidine monophosphate + PGP(i-14:0/i-12:0); enzyme: CDP-diacylglycerol--glycerol-3-phosphate 3-phosphatidyltransferase, mitochondrial (PGS1); EC 2.7.8.5
6. Water + PGP(i-14:0/i-12:0) => PG(i-14:0/i-12:0) + Phosphate; enzyme: Phosphatidylglycerophosphatase and protein-tyrosine phosphatase 1 (PTPMT1)
7. PG(i-14:0/i-12:0) + CDP-DG(i-19:0/a-13:0) => Cytidine monophosphate + CL(i-14:0/i-12:0/i-19:0/a-13:0); enzyme: Cardiolipin synthase (CRLS1)

Linked pathways:
Glycolysis via Dihydroxyacetone phosphate

Proteins:
Phosphatidate cytidylyltransferase 2 (CDS2, O95674); Cardiolipin synthase (CRLS1, Q9UJA2); CDP-diacylglycerol--glycerol-3-phosphate 3-phosphatidyltransferase, mitochondrial (PGS1, Q32NB8); Glycerol-3-phosphate acyltransferase 1, mitochondrial (GPAM, Q9HCL2); Glycerol-3-phosphate dehydrogenase [NAD(+)], cytoplasmic (GPD1, P21695); Phosphatidylglycerophosphatase and protein-tyrosine phosphatase 1 (PTPMT1, Q8WUK0); 1-acyl-sn-glycerol-3-phosphate acyltransferase epsilon (AGPAT5, Q9NUQ2)

Metabolites:
CDP-DG(i-14:0/i-12:0); CDP-DG(i-19:0/a-13:0); CL(i-14:0/i-12:0/i-19:0/a-13:0); Coenzyme A; Cytidine monophosphate; Cytidine triphosphate; Dihydroxyacetone phosphate; Glycerol 3-phosphate; Hydrogen Ion; Isododecanoyl-CoA; Isotetradecanoyl-CoA; LPA(i-14:0/0:0); NAD; NADH; PA(i-14:0/i-12:0); PG(i-14:0/i-12:0); PGP(i-14:0/i-12:0); Phosphate; Pyrophosphate; Water

References:
PMID 16678169, PMID 21173190, PMID 22409430, PMID 18238778, PMID 16460752, PMID 24549054, PMID 7772607, PMID 14702039, PMID 17974005